One subsystem of 262_or_mb1_mdr_rdr_dp_mb2_lib_bz_fix (JorgeAEP/JorgeEspejel_MasterThesis), a genome-scale metabolic model of an organism or community that the file does not name: 14 reactions and 15 genes.
The model file names no subsystems; reactions are grouped by the subsystem or pathway that their identifiers have in BiGG, VMH, KEGG or MetaCyc, so a group may be only a fragment of its pathway.

1. Agmatine deaminase, EC 3.5.3.12
   Agmatine + H2O -> N-Carbamoylputrescine + Ammonium  (cytosol)
   Genes: HEJEAJ_01547

2. N-carbamoylputrescine amidohydrolase
   N-Carbamoylputrescine + 2 H2O + H+ -> Bicarbonate + Ammonium + Putrescine  (cytosol)
   Genes: HEJEAJ_01550

3. Urea carboxylase, EC 6.3.4.6
   ATP + Bicarbonate + Urea <-> ADP + Allophanate + H+ + Phosphate  (cytosol)
   Genes: HEJEAJ_01935

4. Allophanate hydrolase, EC 3.5.1.54
   Allophanate + H2O + 3 H+ -> 2 CO2 + 2 Ammonium  (cytosol)
   Genes: HEJEAJ_01934 or HEJEAJ_01935 or (HEJEAJ_01934 and HEJEAJ_01935)

5. Allantoinase, EC 3.5.2.5
   Allantoin + H2O -> Allantoate + H+  (cytosol)
   Genes: HEJEAJ_01122 or HEJEAJ_01747

6. Carboxylic acid dissociation
   CO2 + H2O <-> Carbonic acid  (cytosol)
   Genes: HEJEAJ_00978

7. Ferredoxin-nitrate reductase, EC 1.7.7.2
   2 H+ + 2 Reduced ferredoxin + Nitrate -> H2O + 2 Oxidized ferredoxin + Nitrite  (cytosol)
   Genes: HEJEAJ_02946

8. Nitrite Reductase (NADPH), EC 1.7.1.4
   5 H+ + 3 NADPH + Nitrite -> 2 H2O + 3 NADP+ + Ammonium  (cytosol)
   Genes: HEJEAJ_02947 and HEJEAJ_02948

9. Nitrite reductase (NADH)
   4 H+ + 3 NADH + Nitrite -> H2O + 3 NAD+ + Ammonium hydroxide  (cytosol)
   Genes: HEJEAJ_02879 or (HEJEAJ_02947 and HEJEAJ_02948)

10. Nitrite reductase (NADPH), EC 1.7.1.4
   4 H+ + 3 NADPH + Nitrite -> H2O + 3 NADP+ + Ammonium hydroxide  (cytosol)
   Genes: HEJEAJ_02879 or (HEJEAJ_02947 and HEJEAJ_02948)

11. Nitrate reductase (NADH), EC 1.7.1.1, 1.7.1.2
   H+ + NADH + Nitrate -> H2O + NAD+ + Nitrite  (cytosol)
   Genes: HEJEAJ_02946

12. Nitrate reductase (Ubiquinol-8)
   Nitrate [periplasm] + Ubiquinol-8 [cytosol] -> H2O [periplasm] + Nitrite [periplasm] + Ubiquinone-8 [cytosol]
   Genes: HEJEAJ_02937 and HEJEAJ_02938 and HEJEAJ_02939

13. Nitrate reductase (Menaquinol-8) (periplasm), EC 1.7.99.4
   Menaquinol 8 [cytosol] + Nitrate [periplasm] -> H2O [periplasm] + Menaquinone 8 [cytosol] + Nitrite [periplasm]
   Genes: (HEJEAJ_02937 and HEJEAJ_02938 and HEJEAJ_02939) or (HEJEAJ_02937 and HEJEAJ_02938 and HEJEAJ_02939 and HEJEAJ_02940)

14. Ureidoglycolate hydrolase, EC 3.5.1.116, 3.5.3.19
   H2O + 2 H+ + (-)-Ureidoglycolate -> CO2 + Glyoxylate + 2 Ammonium  (cytosol)

Genes: HEJEAJ_01547, HEJEAJ_01122, HEJEAJ_01747, HEJEAJ_01934, HEJEAJ_01935, HEJEAJ_01550, HEJEAJ_00978, HEJEAJ_02946, HEJEAJ_02937, HEJEAJ_02938, HEJEAJ_02939, HEJEAJ_02940, HEJEAJ_02947, HEJEAJ_02948, HEJEAJ_02879

Subsystem: Nitrogen metabolism